Path2Models BMID000000142665: Glyoxylate and dicarboxylate metabolism
Organism: Escherichia coli (strain 'clone D i14')
33 reactions and 44 genes.
The model assigns no subsystems; reactions are grouped by the KEGG pathway of their KEGG reaction, so a group may be only a fragment of its pathway. Arrows are two-way because the pipeline did not curate directions.

1. isocitrate hydro-lyase (cis-aconitate-forming), EC 4.2.1.3
   H2O + cis-aconitate(3-) <-> isocitrate(3-)  (intracellular)
   Genes: i14_0134 or i14_0815 or i14_1575

2. isocitrate glyoxylate-lyase (succinate-forming), EC 4.1.3.1
   isocitrate(3-) <-> succinate(2-) + glyoxylate  (intracellular)
   Genes: i14_4562

3. acetyl-CoA:glyoxylate C-acetyltransferase (thioester-hydrolysing, carboxymethyl-forming), EC 2.3.3.9, 4.1.3.2
   H2O + acetyl-CoA(4-) + glyoxylate <-> H(+) + CoA + (S)-malate  (intracellular)
   Genes: i14_3396 or i14_4561

4. (S)-malate:NAD+ oxidoreductase, EC 1.1.1.299, 1.1.1.37, 1.1.1.38
   H(+) + NADH(2-) + oxaloacetate <-> NAD(+) + (S)-malate  (intracellular)
   Genes: i14_3674

5. D-Glycerate:NAD+ 2-oxidoreductase, EC 1.1.1.26, 1.1.1.29, 1.1.1.79, 1.1.1.81
   H(+) + NADH(2-) + 3-hydroxypyruvate <-> D-glycerate + NAD(+)  (intracellular)
   Genes: i14_1181

6. ATP:(R)-glycerate 3-phosphotransferase, EC 2.7.1.31
   H(+) + 3-phospho-D-glycerate + ADP <-> D-glycerate + ATP  (intracellular)
   Genes: i14_0604 or i14_3568

7. D-Glycerate:NADP+ 2-oxidoreductase, EC 1.1.1.79, 1.1.1.81, 1.1.1.92
   H(+) + 3-hydroxypyruvate + NADPH <-> D-glycerate + NADP(+)  (intracellular)
   Genes: i14_1181

8. (R)-Glycerate:NAD+ oxidoreductase, EC 1.1.1.-, 1.1.1.60
   H(+) + NADH(2-) + 2-hydroxy-3-oxopropanoate <-> D-glycerate + NAD(+)  (intracellular)
   Genes: i14_0600 or i14_3569

9. (R)-Glycerate:NADP+ oxidoreductase, EC 1.1.1.60
   H(+) + 2-hydroxy-3-oxopropanoate + NADPH <-> D-glycerate + NADP(+)  (intracellular)
   Genes: i14_0600 or i14_3569

10. glycolate:NADP+ oxidoreductase, EC 1.1.1.26, 1.1.1.79
   H(+) + NADPH + glyoxylate <-> glycolate + NADP(+)  (intracellular)
   Genes: i14_1181 or i14_3398 or i14_3399 or i14_3400

11. Glycolate:oxygen 2-oxidoreductase, EC 1.1.3.-, 1.1.3.15
   hydrogen peroxide + glyoxylate <-> glycolate + dioxygen  (intracellular)
   Genes: i14_3398 or i14_3399 or i14_3400 or i14_1181

12. glycolaldehyde:NAD+ oxidoreductase, EC 1.2.1.21
   H2O + glycolaldehyde + NAD(+) <-> 2 H(+) + NADH(2-) + glycolate  (intracellular)
   Genes: i14_1666

13. 2-Phosphoglycolate phosphohydrolase, EC 3.1.3.18
   H2O + 2-phosphonatoglycolate(3-) <-> glycolate + phosphate  (intracellular)
   Genes: i14_3827

14. Glycolate:NAD+ oxidoreductase, EC 1.1.1.26, 1.1.1.29, 1.1.1.79
   H(+) + NADH(2-) + glyoxylate <-> glycolate + NAD(+)  (intracellular)
   Genes: i14_1181 or i14_3398 or i14_3399 or i14_3400

15. glycolate:acceptor 2-oxidoreductase, EC 1.1.99.14
   AH2 + glyoxylate <-> glycolate + an oxidized electron acceptor  (intracellular)
   Genes: i14_1181 or i14_3398 or i14_3399 or i14_3400

16. Formate:NAD+ oxidoreductase, EC 1.2.1.2
   formate + NAD(+) <-> NADH(2-) + CO(2)  (intracellular)
   Genes: i14_1730 or i14_1731 or i14_4437 or i14_4438

17. oxalyl-CoA carboxy-lyase (formyl-CoA-forming), EC 4.1.1.8
   H(+) + oxalyl-CoA(5-) <-> CO(2) + formyl-CoA(4-)  (intracellular)
   Genes: i14_2707

18. glyoxylate carboxy-lyase (dimerizing; tartronate-semialdehyde-forming), EC 4.1.1.47
   H(+) + 2 glyoxylate <-> CO(2) + 2-hydroxy-3-oxopropanoate  (intracellular)
   Genes: i14_0598

19. hydroxypyruvate aldose-ketose-isomerase, EC 5.3.1.22
   3-hydroxypyruvate <-> 2-hydroxy-3-oxopropanoate  (intracellular)
   Genes: i14_0599

20. glycine synthase, EC 1.4.4.2, 1.8.1.4, 2.1.2.10
   glycine + (6S)-5,6,7,8-tetrahydrofolate + NAD(+) <-> NADH(2-) + CO(2) + NH4(+) + (6R)-5,10-methylenetetrahydrofolate  (intracellular)
   Genes: i14_3204 or i14_3205

21. 5,10-Methylenetetrahydrofolate:glycine hydroxymethyltransferase, EC 2.1.2.1
   (6R)-5,10-methylenetetrahydrofolate + H2O + glycine <-> L-serine + (6S)-5,6,7,8-tetrahydrofolate  (intracellular)
   Genes: i14_2868 or i14_3205

22. L-Serine:glyoxylate aminotransferase, EC 2.6.1.45
   L-serine + glyoxylate <-> glycine + 3-hydroxypyruvate  (intracellular)
   Genes: i14_2868

23. 10-Formyltetrahydrofolate amidohydrolase, EC 3.5.1.10
   H2O + 10-formyltetrahydrofolate(2-) <-> H(+) + formate + (6S)-5,6,7,8-tetrahydrofolate  (intracellular)
   Genes: i14_1527

24. 1,2-Ethanediol:NAD+ oxidoreductase, EC 1.1.1.77
   H(+) + NADH(2-) + glycolaldehyde <-> ethylene glycol + NAD(+)  (intracellular)
   Genes: i14_3091

25. L-Glutamate:ammonia ligase (ADP-forming), EC 6.3.1.2
   H(+) + L-glutamine zwitterion + ADP + phosphate <-> NH4(+) + ATP + L-glutamate  (intracellular)
   Genes: i14_4412 or i14_0581 or i14_1768

26. hydrogen-peroxide:hydrogen-peroxide oxidoreductase, EC 1.11.1.21, 1.11.1.6
   2 H2O + dioxygen <-> 2 hydrogen peroxide  (intracellular)
   Genes: i14_1951

27. D-Ribulose 1,5-bisphosphate oxygenase, EC 4.1.1.-, 4.1.1.39
   2 H(+) + 3-phospho-D-glycerate + 2-phosphonatoglycolate(3-) <-> D-ribulose 1,5-bisphosphate(4-) + dioxygen  (intracellular)
   Genes: i14_3428 or i14_4366

28. 4-hydroxy-2-oxoglutarate glyoxylate-lyase (pyruvate-forming), EC 4.1.1.3, 4.1.2.14, 4.1.3.16
   pyruvate + glyoxylate <-> 4-hydroxy-2-oxoglutarate(2-)  (intracellular)
   Genes: i14_2079

29. citrate hydro-lyase (cis-aconitate-forming), EC 4.2.1.3, 4.2.1.4
   H2O + cis-aconitate(3-) <-> citrate  (intracellular)
   Genes: i14_0134 or i14_0815 or i14_1575

30. acetyl-CoA:oxaloacetate C-acetyltransferase (thioester-hydrolysing), EC 2.3.3.1, 2.3.3.3, 4.1.3.7
   H2O + acetyl-CoA(4-) + oxaloacetate <-> H(+) + CoA + citrate  (intracellular)
   Genes: i14_0767 or i14_0675 or i14_0676

31. Acetyl-CoA:acetyl-CoA C-acetyltransferase, EC 2.3.1.16, 2.3.1.9
   CoA + acetoacetyl-CoA(4-) <-> 2 acetyl-CoA(4-)  (intracellular)
   Genes: i14_2565 or i14_3160

32. (R)-Methylmalonyl-CoA CoA-carbonylmutase, EC 5.4.99.2
   succinyl-CoA(5-) <-> (R)-methylmalonyl-CoA(5-)  (intracellular)
   Genes: i14_3219

33. (R,R)-tartrate hydro-lyase (oxaloacetate-forming), EC 4.2.1.32, 4.2.1.81
   H2O + oxaloacetate <-> L-tartrate  (intracellular)
   Genes: i14_3507 or i14_3508